One subsystem of The Consensus Genome-Scale Metabolic Model of Yeast (hongzhonglu/digital_cell_course), a genome-scale metabolic model of Saccharomyces cerevisiae S288C: 11 reactions and 21 genes.

1. alpha 1,2-mannosyltransferase, EC 2.4.1.-
   beta-D-mannosyldiacetylchitobiosyldiphosphodolichol + GDP-alpha-D-mannose + H+ -> alpha-D-mannosyl-beta-D-mannosyldiacetylchitobiosyldiphosphodolichol + GDP  (Golgi)
   Genes: KTR4 or KTR3 or KRE2 or YUR1 or KTR2 or KTR5 or KTR1 or KTR6
   Evidence: PMID 14752117, 21623372, 8631921, 9020857
   KEGG R05002; MetaNetX MNXR109280
   Note: model.S(604,171) curated (PR #222)

2. dolichol kinase, EC 2.7.1.108
   CTP + dolichol + H+ -> CDP + dolichyl phosphate  (cytoplasm)
   Genes: SEC59
   KEGG R01018; MetaNetX MNXR106791
   Note: model.S(601,317) curated (PR #222)

3. dolichyl-phosphate D-mannosyltransferase, EC 2.4.1.83
   dolichyl phosphate [cytoplasm] + GDP-alpha-D-mannose [cytoplasm] -> dolichyl D-mannosyl phosphate [endoplasmic reticulum] + GDP [cytoplasm] + H+ [cytoplasm]
   Genes: DPM1
   KEGG R01009; MetaNetX MNXR106788
   Note: model.S(601,318) curated (PR #222)

4. dolichyl-phosphate-mannose--protein mannosyltransferase, EC 2.4.1.109
   dolichyl D-mannosyl phosphate -> dolichyl phosphate + mannan  (endoplasmic reticulum)
   Genes: (PMT2 and PMT1) or PMT5 or PMT4 or PMT3
   MetaNetX MNXR136057
   Note: model.S(602,319) curated (PR #222)

5. dolichyl beta-D-glucosyl phosphate:D-Glc-alpha-(1->3)-D-Man-alpha-(1->2)-D-Man-alpha-(1->2)-D-Man-alpha-(1->3)-[D-Man-alpha-(1->2)-D-Man-alpha-(1->3)-[D-Man-alpha-(1->2)-D-Man-alpha-(1->6)]-D-Man-alpha-(1->6)]-D-Man-beta-(1->4)-D-GlcNAc-beta-(1->4)-D-GlcNAc-diphosphodolichol alpha-1,3-glucosyltransferase, EC 2.4.1.265
   H+ + Dolichyl beta-D-glucosyl phosphate + G10598 <-> dolichyl phosphate + G10599  (endoplasmic reticulum)
   Genes: ALG8
   KEGG R06263; MetaNetX MNXR110097
   Note: added after new annotation (PR #142) | model.S(602,3682) curated (PR #222)

6. UDPglucose:dolichyl-phosphate beta-D-glucosyltransferase, EC 2.4.1.117
   dolichyl phosphate + UDP-D-glucose <-> 2 H+ + UDP + Dolichyl beta-D-glucosyl phosphate  (endoplasmic reticulum)
   Genes: ALG5
   KEGG R01005; MetaNetX MNXR143462
   Note: added after new annotation (PR #142) | MetaNetX ID curated (PR #220) | model.S(602,3689) curated (PR #222)

7. Mannosyl-oligosaccharide glucosidase (EC 3.2.1.106) (Processing A-glucosidase I) (Glucosidase I)
   H2O + G00009 <-> G00171 + D-glucose  (endoplasmic reticulum)
   Genes: CWH41
   KEGG R05979; MetaNetX MNXR109970
   Note: added after new annotation (PR #142)

8. Glucosidase 2 subunit alpha (EC 3.2.1.84) (Alpha-glucosidase II subunit alpha) (Glucosidase II subunit alpha) (Reversal of TOR2 lethality protein 2)
   H2O + G00171 <-> D-glucose + G00010  (endoplasmic reticulum)
   Genes: ROT2
   KEGG R05980; MetaNetX MNXR109971
   Note: added after new annotation (PR #142)

9. Glucosidase 2 subunit alpha (EC 3.2.1.84) (Alpha-glucosidase II subunit alpha) (Glucosidase II subunit alpha) (Reversal of TOR2 lethality protein 2)
   H2O + G00010 <-> D-glucose + G00011  (endoplasmic reticulum)
   Genes: ROT2
   KEGG R05981; MetaNetX MNXR109972
   Note: added after new annotation (PR #142)

10. Endoplasmic reticulum mannosyl-oligosaccharide 1,2-alpha-mannosidase (EC 3.2.1.113) (ER alpha-1,2-mannosidase) (Man(9)-alpha-mannosidase), EC 3.2.1.-
   4 H2O + G00011 <-> G00012 + 4 D-mannose  (endoplasmic reticulum)
   Genes: MNS1 or MNL2
   KEGG R05982; MetaNetX MNXR109973
   Note: added after new annotation (PR #142)

11. alpha 1,2-mannosyloligosaccharide alpha-D-mannohydrolase, EC 3.2.1.113, 3.2.1.-
   H2O + G00011 <-> G10694 + D-mannose  (endoplasmic reticulum)
   Genes: MNS1 or MNL2
   KEGG R06722; MetaNetX MNXR110483
   Note: added after new annotation (PR #142)

Subsystem: N-glycan biosynthesis